Iron uptake and metabolism in an organism or community that the file does not name
Subsystem of SRR9220351.asm1 (Gibbons-Lab/2021_microbiome_course_data), a genome-scale metabolic model of an organism or community that the file does not name. It holds 8 reactions and 4 genes.
The model file names no subsystems; reactions are grouped by the subsystem or pathway that their identifiers have in BiGG, VMH, KEGG or MetaCyc, so a group may be only a fragment of its pathway.

reaction | equation | compartment | EC | gene rule | PMID
CMCBTFtpp: Carboxymycobactin secretion  to periplasm | Carboxymycobactin T (R=8 carbon, final carbon is carboxyl group) [cytosol] + H+ [periplasm] → Carboxymycobactin T (R=8 carbon, final carbon is carboxyl group) [periplasm] + H+ [cytosol] | several | - | - | -
CMCBTFtex: Carboxymycobactin secretion  to extracellular | Carboxymycobactin T (R=8 carbon, final carbon is carboxyl group) [periplasm] + H+ [periplasm] → Carboxymycobactin T (R=8 carbon, final carbon is carboxyl group) [extracellular space] + H+ [cytosol] | several | - | - | -
FE3DCIT2abcpp: Iron transport from ferric dicitrate via ABC system  periplasm | ATP [cytosol] + Fe(III)dicitrate [periplasm] + H2O [cytosol] → ADP [cytosol] + Fe(III)dicitrate [cytosol] + H+ [cytosol] + Phosphate [cytosol] | several | - | k141_142_65 or k141_179_54 or (k141_179_52 and k141_179_54) | -
FE3DCITCH: Ferric dicitrate chelation | 2 Citrate + Iron (Fe3+) ⇌ Fe(III)dicitrate | cytosol | - | none (spontaneous) | -
FE3PYOVD2tonex: Ferrypioverdine  Pputida specific  Ton dependent transport | Ferrypyoverdine P putida KT2440 specific [extracellular space] + H+ [periplasm] → Ferrypyoverdine P putida KT2440 specific [periplasm] + H+ [cytosol] | several | - | - | -
FE3PYOVDDR2: Ferrypyoverdine  dissociation reduction  Pputida specific | 2 Ferrypyoverdine P putida KT2440 specific + Reduced pyrroloquinoline-quinone ⇌ 2 Fe2+ + 2 H+ + Pyrroloquinoline-quinone + 2 Pyoverdine P putida specific | periplasm | - | - | -
PYOVD2tex: Pyoverdine export system | ATP [cytosol] + H2O [cytosol] + Pyoverdine P putida specific [periplasm] → ADP [cytosol] + H+ [cytosol] + Phosphate [cytosol] + Pyoverdine P putida specific [extracellular space] | several | - | k141_143_23 | -
FE3PYOVDL2: Ferripyoverdine complex formation  P putida KT2440 specific | Iron (Fe3+) + Pyoverdine P putida specific ⇌ Ferrypyoverdine P putida KT2440 specific | extracellular space | - | none (spontaneous) | -

Genes: k141_142_65, k141_179_54, k141_179_52, k141_143_23